Reactions with no subsystem in an organism or community that the file does not name (part 1 of 2)
Subsystem of consortium_reduced_mcs.xml (maxm4/paSAmcs), a genome-scale metabolic model of an organism or community that the file does not name. It holds 602 reactions.

1. mcs_acon_C_c_PA
   rsub_295 ⇌ rsub_198 + rsub_199  (int)

2. mcs_h2o_c_PA
   3 rsub_1 + rsub_10 + 2 rsub_100 + 3 rsub_104 + rsub_105 + rsub_11 + rsub_110 + rsub_111 + rsub_113 + rsub_115 + rsub_116 + 3 rsub_12 + rsub_121 + rsub_123 + rsub_125 + rsub_126 + rsub_127 + rsub_129 + rsub_130 + 2 rsub_134 + rsub_137 + rsub_138 + rsub_141 + rsub_144 + rsub_145 + rsub_146 + rsub_147 + rsub_151 + rsub_153 + rsub_154 + rsub_155 + rsub_157 + rsub_158 + rsub_160 + rsub_165 + rsub_171 + rsub_172 + rsub_173 + rsub_174 + rsub_183 + rsub_187 + rsub_188 + rsub_19 + rsub_190 + rsub_196 + rsub_197 + rsub_2 + rsub_20 + rsub_201 + rsub_202 + rsub_206 + rsub_207 + rsub_214 + 4 rsub_218 + rsub_219 + rsub_220 + rsub_231 + rsub_235 + rsub_237 + rsub_241 + rsub_245 + rsub_249 + rsub_255 + rsub_258 + rsub_264 + rsub_265 + rsub_266 + rsub_267 + rsub_270 + rsub_271 + rsub_272 + rsub_273 + 2 rsub_275 + rsub_283 + rsub_284 + rsub_287 + rsub_289 + rsub_290 + 2 rsub_3 + 4 rsub_300 + 2 rsub_301 + 2 rsub_302 + rsub_303 + 3 rsub_308 + rsub_313 + rsub_314 + rsub_315 + 2 rsub_332 + rsub_355 + rsub_360 + rsub_363 + rsub_364 + rsub_367 + rsub_368 + rsub_370 + rsub_383 + rsub_388 + rsub_392 + rsub_394 + rsub_395 + rsub_408 + rsub_411 + rsub_417 + rsub_419 + rsub_423 + rsub_424 + rsub_427 + rsub_428 + rsub_429 + rsub_433 + rsub_480 + rsub_49 + 277.413 rsub_52 + rsub_56 + 5 rsub_71 + rsub_72 + rsub_73 + 3 rsub_77 + rsub_79 + rsub_80 + rsub_83 + rsub_87 + rsub_88 + rsub_92 + rsub_97 ⇌ rsub_103 + rsub_106 + rsub_114 + rsub_133 + 2 rsub_140 + rsub_161 + rsub_162 + rsub_166 + 2 rsub_17 + rsub_175 + rsub_176 + rsub_177 + rsub_178 + rsub_179 + 2 rsub_18 + rsub_180 + rsub_185 + rsub_186 + rsub_195 + rsub_198 + rsub_199 + rsub_217 + rsub_229 + rsub_230 + 2 rsub_236 + rsub_238 + rsub_268 + 2 rsub_269 + rsub_282 + rsub_286 + rsub_319 + rsub_320 + rsub_321 + rsub_322 + rsub_331 + rsub_369 + rsub_382 + 2 rsub_398 + 3 rsub_401 + rsub_410 + 2 rsub_414 + rsub_44 + rsub_443 + rsub_45 + rsub_48 + 3 rsub_50 + rsub_53 + rsub_75 + 2 rsub_93 + 2 rsub_96  (int)

3. mcs_ahcys_c_PA
   rsub_287 ⇌ rsub_103 + 0.00139154 rsub_52  (int)

4. mcs_amet_c_PA
   rsub_103 + 0.0397812 rsub_52 + 2 rsub_85 ⇌ rsub_290  (int)

5. mcs_atp_c_PA
   rsub_100 + rsub_102 + rsub_104 + rsub_115 + rsub_116 + rsub_121 + rsub_123 + rsub_125 + rsub_126 + rsub_127 + rsub_129 + rsub_130 + rsub_132 + 2 rsub_134 + rsub_137 + rsub_138 + rsub_141 + rsub_145 + rsub_147 + rsub_171 + rsub_172 + rsub_173 + rsub_174 + rsub_18 + rsub_187 + rsub_188 + rsub_194 + rsub_196 + rsub_197 + rsub_201 + rsub_202 + rsub_207 + rsub_213 + rsub_214 + rsub_219 + rsub_220 + rsub_226 + rsub_227 + rsub_228 + rsub_241 + 2 rsub_245 + rsub_255 + rsub_259 + rsub_264 + rsub_265 + rsub_266 + rsub_267 + rsub_290 + 4 rsub_301 + rsub_305 + rsub_315 + rsub_323 + rsub_324 + rsub_327 + rsub_330 + rsub_334 + rsub_337 + rsub_350 + rsub_351 + rsub_356 + rsub_357 + rsub_360 + rsub_365 + rsub_370 + rsub_371 + rsub_372 + rsub_373 + rsub_374 + rsub_379 + rsub_383 + rsub_384 + rsub_386 + rsub_387 + rsub_388 + rsub_389 + rsub_390 + rsub_391 + rsub_392 + rsub_402 + rsub_408 + rsub_411 + rsub_420 + rsub_421 + rsub_430 + rsub_433 + rsub_480 + rsub_49 + 278.646 rsub_52 + rsub_60 + rsub_69 + 2 rsub_71 + rsub_77 + rsub_90 + 2 rsub_92 ⇌ rsub_135 + rsub_238 + rsub_268 + rsub_321 + rsub_352 + rsub_380 + rsub_57 + rsub_78  (int)

6. mcs_amp_c_PA
   rsub_135 + rsub_238 + rsub_367 + rsub_379 + rsub_381 + rsub_394 + 0.466955 rsub_52 ⇌ rsub_100 + rsub_141 + rsub_18 + rsub_213 + rsub_309 + rsub_315 + rsub_323 + rsub_327 + rsub_339 + rsub_365 + rsub_402 + rsub_71  (int)

7. mcs_gln__L_c_PA
   rsub_100 + 2 rsub_103 + rsub_104 + rsub_124 + rsub_141 + rsub_245 + 2 rsub_301 + rsub_313 + rsub_370 + rsub_441 + 0.736821 rsub_52 + rsub_71 ⇌ rsub_127 + rsub_132 + rsub_66  (int)

8. mcs_adp_c_PA
   rsub_175 + rsub_268 + rsub_319 + rsub_321 + rsub_352 + rsub_380 + rsub_57 + rsub_78 ⇌ rsub_102 + rsub_115 + rsub_116 + rsub_121 + rsub_123 + rsub_125 + rsub_126 + rsub_127 + rsub_129 + rsub_130 + rsub_132 + 2 rsub_134 + rsub_137 + rsub_138 + rsub_145 + rsub_147 + rsub_171 + rsub_172 + rsub_173 + rsub_174 + rsub_187 + rsub_188 + rsub_194 + rsub_196 + rsub_197 + rsub_201 + rsub_202 + rsub_207 + rsub_214 + rsub_219 + rsub_220 + rsub_226 + rsub_227 + rsub_228 + rsub_241 + 2 rsub_245 + rsub_255 + rsub_259 + rsub_264 + rsub_265 + rsub_266 + rsub_267 + 4 rsub_301 + rsub_305 + rsub_323 + rsub_324 + rsub_330 + rsub_334 + rsub_337 + rsub_350 + rsub_351 + rsub_356 + rsub_357 + rsub_360 + rsub_370 + rsub_371 + rsub_372 + rsub_373 + rsub_374 + 2 rsub_379 + rsub_381 + rsub_383 + rsub_384 + rsub_386 + rsub_387 + rsub_388 + rsub_389 + rsub_390 + rsub_391 + rsub_392 + rsub_408 + rsub_411 + rsub_420 + rsub_421 + rsub_430 + rsub_433 + rsub_480 + rsub_49 + 278.642 rsub_52 + rsub_60 + rsub_69 + rsub_71 + rsub_77 + rsub_90 + 2 rsub_92  (int)

9. mcs_glu5sa_c_PA
   rsub_75 + rsub_79 ⇌ rsub_102 + rsub_299 + rsub_424 + rsub_80  (int)

10. mcs_glu__L_c_PA
   rsub_102 + rsub_105 + rsub_107 + rsub_132 + rsub_209 + rsub_350 + rsub_422 + 1.30469 rsub_52 + 2 rsub_66 + rsub_73 ⇌ rsub_100 + 2 rsub_103 + rsub_124 + rsub_141 + rsub_164 + rsub_165 + rsub_188 + rsub_218 + rsub_244 + rsub_245 + rsub_274 + rsub_276 + rsub_298 + rsub_299 + 2 rsub_300 + 2 rsub_301 + rsub_313 + rsub_341 + rsub_354 + rsub_370 + rsub_397 + rsub_412 + rsub_413 + rsub_439 + rsub_441 + rsub_77 + rsub_79 + rsub_87  (int)

11. mcs_gmp_c_PA
   rsub_430 + 0.920968 rsub_52 ⇌ rsub_100  (int)

12. mcs_h_c_PA
   rsub_101 + rsub_102 + 2 rsub_106 + rsub_108 + rsub_109 + rsub_114 + rsub_140 + rsub_143 + rsub_149 + rsub_152 + rsub_161 + 2 rsub_166 + 5 rsub_17 + 4 rsub_18 + 2.5 rsub_185 + 2.5 rsub_186 + rsub_189 + rsub_197 + 5 rsub_21 + rsub_213 + 5 rsub_22 + 45 rsub_23 + rsub_233 + rsub_238 + 2 rsub_239 + 2 rsub_240 + rsub_242 + rsub_248 + 2 rsub_249 + rsub_251 + rsub_260 + rsub_261 + 2 rsub_269 + rsub_272 + rsub_273 + 2 rsub_275 + rsub_28 + rsub_288 + rsub_29 + rsub_30 + rsub_308 + rsub_31 + rsub_32 + rsub_327 + rsub_329 + rsub_33 + rsub_331 + rsub_34 + rsub_35 + rsub_36 + rsub_361 + rsub_363 + 50 rsub_364 + rsub_37 + rsub_38 + 2 rsub_382 + rsub_39 + 2 rsub_398 + rsub_40 + rsub_41 + rsub_416 + rsub_42 + rsub_421 + rsub_426 + rsub_43 + rsub_44 + rsub_440 + 3 rsub_45 + rsub_46 + rsub_47 + rsub_473 + 3 rsub_48 + 6 rsub_50 + 2 rsub_51 + 2 rsub_53 + 2 rsub_54 + rsub_59 + rsub_60 + rsub_61 + rsub_62 + rsub_74 + rsub_75 + rsub_8 + rsub_89 + rsub_90 + rsub_93 + 3 rsub_96 + rsub_99 ⇌ 2 rsub_1 + 2 rsub_10 + 2 rsub_100 + 5 rsub_103 + 5 rsub_104 + rsub_105 + rsub_11 + 2 rsub_111 + rsub_112 + rsub_113 + rsub_12 + rsub_121 + 3 rsub_122 + rsub_123 + rsub_124 + rsub_125 + rsub_126 + rsub_127 + rsub_128 + rsub_129 + rsub_130 + rsub_132 + 2 rsub_134 + rsub_135 + rsub_137 + rsub_138 + rsub_142 + 2 rsub_144 + rsub_145 + rsub_147 + rsub_148 + rsub_150 + rsub_156 + rsub_163 + rsub_165 + rsub_170 + rsub_171 + rsub_172 + rsub_173 + rsub_174 + rsub_181 + 2 rsub_182 + rsub_184 + rsub_187 + rsub_188 + 2 rsub_19 + rsub_191 + rsub_196 + rsub_2 + 2 rsub_20 + rsub_201 + rsub_202 + rsub_203 + rsub_204 + rsub_205 + rsub_207 + rsub_210 + rsub_211 + rsub_212 + rsub_214 + rsub_219 + rsub_220 + 2 rsub_224 + rsub_228 + rsub_232 + rsub_234 + rsub_235 + rsub_237 + rsub_24 + rsub_241 + rsub_245 + rsub_25 + rsub_255 + rsub_259 + rsub_262 + rsub_263 + rsub_264 + rsub_265 + rsub_266 + rsub_267 + 3 rsub_268 + rsub_27 + rsub_277 + rsub_289 + 3 rsub_3 + rsub_300 + 5 rsub_301 + rsub_304 + rsub_305 + rsub_306 + 2 rsub_307 + rsub_315 + rsub_316 + rsub_317 + rsub_325 + rsub_326 + rsub_330 + 2 rsub_332 + rsub_337 + 2 rsub_339 + rsub_345 + rsub_349 + rsub_350 + rsub_355 + rsub_358 + rsub_360 + rsub_367 + rsub_368 + 2 rsub_370 + 2 rsub_371 + rsub_372 + rsub_383 + rsub_384 + rsub_385 + rsub_388 + rsub_392 + rsub_393 + rsub_395 + rsub_399 + rsub_407 + rsub_408 + rsub_411 + rsub_415 + rsub_417 + rsub_420 + rsub_422 + rsub_432 + 2 rsub_433 + rsub_435 + rsub_436 + 2 rsub_437 + rsub_438 + rsub_439 + rsub_445 + 6 rsub_476 + rsub_480 + rsub_482 + rsub_5 + 277.07 rsub_52 + rsub_56 + rsub_57 + rsub_66 + 3 rsub_69 + 6 rsub_71 + 2 rsub_72 + 2 rsub_73 + rsub_76 + 3 rsub_77 + rsub_78 + 2 rsub_79 + rsub_81 + 2 rsub_83 + 2 rsub_84 + rsub_86 + rsub_88 + 2 rsub_9 + rsub_91 + 2 rsub_92 + rsub_97  (int)

13. mcs_3hdcoa_c_PA
   rsub_3 + rsub_481 ⇌ rsub_1 + rsub_362  (int)

14. mcs_accoa_c_PA
   rsub_131 + rsub_166 + rsub_205 + rsub_228 + rsub_280 + rsub_289 + rsub_361 + rsub_372 + rsub_422 + 0.731857 rsub_52 + rsub_56 ⇌ 2 rsub_1 + rsub_161 + rsub_2 + rsub_213 + 3 rsub_3 + rsub_49 + rsub_65 + rsub_70 + rsub_8 + rsub_87  (int)

15. mcs_coa_c_PA
   2 rsub_1 + rsub_161 + rsub_193 + rsub_194 + rsub_2 + rsub_213 + 3 rsub_3 + rsub_327 + rsub_342 + rsub_344 + rsub_362 + rsub_48 + rsub_49 + rsub_64 + rsub_65 + rsub_70 + rsub_77 + rsub_8 + 2 rsub_87 ⇌ rsub_107 + rsub_119 + rsub_120 + rsub_131 + rsub_135 + rsub_205 + rsub_280 + rsub_281 + rsub_289 + rsub_300 + rsub_343 + rsub_361 + rsub_377 + rsub_378 + rsub_422 + rsub_481 + 0.731857 rsub_52 + rsub_56  (int)

16. mcs_26dap_M_c_PA
   rsub_426 + 0.247541 rsub_52 ⇌ rsub_107  (int)

17. mcs_akg_c_PA
   rsub_164 + rsub_165 + rsub_244 + rsub_274 + rsub_276 + rsub_298 + rsub_299 + rsub_300 + rsub_341 + rsub_412 + rsub_413 + rsub_440 + rsub_64 + rsub_77 + rsub_87 ⇌ rsub_104 + rsub_105 + rsub_107 + rsub_209 + rsub_6 + rsub_66 + rsub_73 + rsub_94  (int)

18. mcs_aicar_c_PA
   rsub_410 ⇌ rsub_104 + rsub_301  (int)

19. mcs_his__L_c_PA
   rsub_250 + 0.37554 rsub_52 ⇌ rsub_104 + rsub_130 + rsub_415  (int)

20. mcs_nad_c_PA
   2 rsub_1 + rsub_10 + rsub_100 + 2 rsub_104 + rsub_11 + rsub_111 + rsub_112 + rsub_113 + rsub_12 + rsub_16 + rsub_19 + rsub_2 + rsub_25 + rsub_27 + 3 rsub_3 + rsub_300 + rsub_5 + rsub_55 + rsub_56 + rsub_57 + rsub_63 + rsub_64 + rsub_65 + rsub_67 + rsub_71 + rsub_73 + rsub_76 + rsub_77 + rsub_79 + rsub_8 + rsub_83 + rsub_84 + rsub_86 + rsub_87 + rsub_92 + rsub_95 + rsub_97 ⇌ rsub_101 + rsub_103 + 3 rsub_17 + rsub_21 + rsub_22 + rsub_23 + rsub_36 + rsub_38 + rsub_39 + rsub_40 + rsub_41 + rsub_42 + rsub_43 + rsub_44 + rsub_45 + rsub_46 + rsub_47 + rsub_48 + 1.00835 rsub_52 + rsub_61 + rsub_62 + rsub_89 + rsub_9 + rsub_96  (int)

21. mcs_2dhglcn_e_PA
   rsub_101 + rsub_478 + rsub_90 ⇌ rsub_58  (int)

22. mcs_fad_c_PA
   3 rsub_1 + rsub_110 + rsub_113 + rsub_13 + rsub_2 + 2 rsub_3 + rsub_4 + rsub_49 + rsub_58 + rsub_7 + rsub_77 + rsub_80 + rsub_82 + rsub_98 ⇌ rsub_14 + rsub_15 + rsub_93  (int)

23. mcs_fadh2_c_PA
   rsub_14 + rsub_15 + rsub_93 ⇌ 3 rsub_1 + rsub_110 + rsub_113 + rsub_13 + rsub_2 + 2 rsub_3 + rsub_4 + rsub_49 + rsub_58 + rsub_7 + rsub_77 + rsub_80 + rsub_82 + rsub_98  (int)

24. mcs_nadh_c_PA
   rsub_101 + rsub_103 + 3 rsub_17 + rsub_21 + rsub_22 + rsub_23 + rsub_36 + rsub_38 + rsub_39 + rsub_40 + rsub_41 + rsub_42 + rsub_43 + rsub_44 + rsub_45 + rsub_46 + rsub_47 + rsub_48 + 1.00835 rsub_52 + rsub_61 + rsub_62 + rsub_89 + rsub_9 + rsub_96 ⇌ 2 rsub_1 + rsub_10 + rsub_100 + 2 rsub_104 + rsub_11 + rsub_111 + rsub_112 + rsub_113 + rsub_12 + rsub_16 + rsub_19 + rsub_2 + rsub_25 + rsub_27 + 3 rsub_3 + rsub_300 + rsub_5 + rsub_55 + rsub_56 + rsub_57 + rsub_63 + rsub_64 + rsub_65 + rsub_67 + rsub_71 + rsub_73 + rsub_76 + rsub_77 + rsub_79 + rsub_8 + rsub_83 + rsub_84 + rsub_86 + rsub_87 + rsub_92 + rsub_95 + rsub_97  (int)

25. mcs_tdcoa_c_PA
   rsub_1 ⇌ rsub_2 + rsub_344  (int)

26. mcs_pmtcoa_c_PA
   rsub_119 + rsub_2 + rsub_377 ⇌ rsub_342  (int)

27. mcs_ACP_c_PA
   rsub_131 + rsub_343 + rsub_481 ⇌ rsub_117 + rsub_118 + 2 rsub_139 + rsub_251 + rsub_342 + rsub_344 + 2 rsub_359 + rsub_362 + rsub_375 + rsub_376 + rsub_45 + 2 rsub_48 + 3 rsub_50 + rsub_51 + 2.79421 rsub_52 + rsub_53 + rsub_54 + rsub_93  (int)

28. mcs_1hdecg3p_c_PA
   rsub_117 + rsub_119 + 0.0199438 rsub_52 ⇌ rsub_375 + rsub_377  (int)

29. mcs_gly3p_c_PA
   rsub_215 + rsub_216 + rsub_375 + rsub_376 + rsub_377 + rsub_378 + 1.0265 rsub_52 + rsub_7 ⇌ rsub_219 + rsub_227 + rsub_36 + rsub_37 + rsub_425  (int)

30. mcs_gly3p_e_PA
   rsub_219 + rsub_425 + rsub_451 ⇌  (int)

31. mcs_pi_c_PA
   rsub_238 + rsub_268 + rsub_333 + rsub_382 + rsub_425 + rsub_57 + rsub_78 ⇌ rsub_102 + rsub_104 + rsub_115 + rsub_116 + rsub_121 + rsub_123 + rsub_125 + rsub_126 + rsub_127 + rsub_129 + rsub_130 + rsub_132 + 2 rsub_134 + rsub_137 + rsub_138 + rsub_145 + rsub_147 + rsub_150 + rsub_153 + rsub_154 + rsub_155 + rsub_157 + rsub_158 + rsub_171 + rsub_172 + rsub_173 + rsub_174 + rsub_18 + rsub_187 + rsub_188 + rsub_193 + rsub_194 + rsub_196 + rsub_197 + rsub_201 + rsub_202 + rsub_207 + rsub_214 + rsub_219 + rsub_220 + rsub_224 + rsub_228 + rsub_241 + rsub_245 + 2 rsub_255 + rsub_259 + rsub_264 + rsub_265 + rsub_266 + rsub_267 + rsub_286 + rsub_290 + 4 rsub_301 + rsub_305 + rsub_315 + rsub_330 + rsub_339 + rsub_350 + rsub_360 + rsub_367 + rsub_368 + rsub_370 + rsub_371 + rsub_372 + rsub_383 + rsub_384 + rsub_388 + rsub_392 + 2 rsub_395 + rsub_408 + rsub_411 + rsub_417 + rsub_433 + rsub_480 + rsub_49 + 279.555 rsub_52 + rsub_60 + 4 rsub_69 + 4 rsub_71 + rsub_73 + rsub_77 + rsub_92  (int)

32. mcs_nadp_c_PA
   rsub_105 + rsub_20 + rsub_24 + rsub_26 + rsub_6 + rsub_66 + rsub_68 + rsub_72 + rsub_78 + rsub_81 + rsub_88 + rsub_9 + rsub_91 + rsub_94 ⇌ rsub_102 + rsub_106 + rsub_107 + rsub_108 + rsub_109 + rsub_114 + 3 rsub_18 + rsub_28 + rsub_29 + rsub_30 + rsub_31 + rsub_32 + rsub_33 + rsub_34 + rsub_35 + rsub_37 + rsub_45 + rsub_48 + 3 rsub_50 + rsub_51 + 1.25543 rsub_52 + rsub_53 + rsub_54 + rsub_55 + rsub_59 + rsub_60 + rsub_69 + rsub_70 + rsub_74 + rsub_75 + rsub_90 + rsub_96 + rsub_99  (int)

33. mcs_nadph_c_PA
   rsub_102 + rsub_106 + rsub_107 + rsub_108 + rsub_109 + rsub_114 + 3 rsub_18 + rsub_28 + rsub_29 + rsub_30 + rsub_31 + rsub_32 + rsub_33 + rsub_34 + rsub_35 + rsub_37 + rsub_45 + rsub_48 + 3 rsub_50 + rsub_51 + 1.25543 rsub_52 + rsub_53 + rsub_54 + rsub_55 + rsub_59 + rsub_60 + rsub_69 + rsub_70 + rsub_74 + rsub_75 + rsub_90 + rsub_96 + rsub_99 ⇌ rsub_105 + rsub_20 + rsub_24 + rsub_26 + rsub_6 + rsub_66 + rsub_68 + rsub_72 + rsub_78 + rsub_81 + rsub_88 + rsub_9 + rsub_91 + rsub_94  (int)

34. mcs_nh4_c_PA
   rsub_132 + rsub_302 + rsub_371 + rsub_420 + rsub_96 ⇌ rsub_105 + rsub_110 + rsub_151 + rsub_16 + rsub_160 + rsub_17 + rsub_183 + rsub_206 + rsub_208 + rsub_218 + 2 rsub_249 + rsub_250 + rsub_253 + rsub_256 + rsub_272 + rsub_273 + 2 rsub_275 + rsub_283 + rsub_284 + 2 rsub_300 + rsub_303 + 2 rsub_308 + rsub_313 + rsub_363 + rsub_419 + rsub_434 + 0.00185539 rsub_52 + rsub_77 + rsub_97  (int)

35. mcs_ala__D_c_PA
   rsub_110 + rsub_160 + 0.495082 rsub_52 ⇌ rsub_254  (int)

36. mcs_ala__L_c_PA
   rsub_254 + rsub_257 + rsub_341 + 2.26551 rsub_52 ⇌ rsub_173 + rsub_223 + rsub_332 + rsub_8  (int)

37. mcs_ala__L_e_PA
   rsub_173 + rsub_223 + rsub_454 ⇌  (int)

38. mcs_na1_c_PA
   rsub_135 ⇌ rsub_167 + rsub_168 + rsub_169 + rsub_223 + rsub_233 + rsub_296 + rsub_310 + rsub_311 + rsub_312 + rsub_335 + rsub_354  (int)

39. mcs_fum_c_PA
   rsub_192 ⇌ rsub_122 + rsub_13 + rsub_144 + rsub_162 + rsub_167 + rsub_181 + rsub_301 + rsub_339 + rsub_365 + rsub_434  (int)

40. mcs_fum_e_PA
   rsub_122 + rsub_167 + rsub_181 + rsub_450 ⇌  (int)

41. mcs_h_e_PA
   3 rsub_122 + rsub_128 + rsub_142 + rsub_148 + rsub_150 + rsub_151 + rsub_156 + rsub_163 + rsub_181 + 2 rsub_182 + rsub_184 + rsub_191 + rsub_203 + rsub_204 + rsub_210 + rsub_211 + rsub_212 + rsub_232 + rsub_234 + rsub_262 + rsub_263 + 4 rsub_268 + rsub_277 + rsub_304 + rsub_306 + 2 rsub_307 + rsub_316 + rsub_317 + rsub_325 + rsub_326 + rsub_337 + rsub_345 + rsub_358 + rsub_385 + rsub_393 + rsub_399 + rsub_407 + rsub_415 + rsub_432 + rsub_435 + rsub_436 + 2 rsub_437 + rsub_438 + rsub_439 + rsub_445 + rsub_453 + rsub_482 + rsub_84 + 2 rsub_9 ⇌ rsub_115 + rsub_116 + rsub_143 + rsub_149 + rsub_152 + rsub_153 + rsub_154 + rsub_155 + rsub_157 + rsub_158 + 2 rsub_166 + 2.5 rsub_185 + 2.5 rsub_186 + 2 rsub_197 + 4 rsub_21 + 4 rsub_22 + 35 rsub_23 + rsub_233 + 4 rsub_239 + 4 rsub_240 + rsub_288 + rsub_329 + rsub_416 + rsub_440 + rsub_473 + rsub_71  (int)

42. mcs_4abut_c_PA
   rsub_143 + rsub_274 ⇌ rsub_10 + rsub_111 + rsub_172  (int)

43. mcs_4abutn_c_PA
   rsub_10 + rsub_111 ⇌ rsub_276  (int)

44. mcs_ptrc_c_PA
   rsub_276 + 2.64138 rsub_52 ⇌ rsub_121 + rsub_146 + rsub_242 + rsub_275 + rsub_317 + rsub_318  (int)

45. mcs_ptrc_e_PA
   rsub_121 + rsub_317 + rsub_318 + rsub_472 ⇌  (int)

46. mcs_agm_c_PA
   rsub_146 + rsub_275 ⇌ rsub_248  (int)

47. mcs_arg__L_c_PA
   rsub_190 + rsub_248 + rsub_300 + rsub_419 + 1.32094 rsub_52 ⇌ rsub_123 + rsub_365 + rsub_418  (int)

48. mcs_arg__L_e_PA
   rsub_123 + rsub_418 + rsub_455 ⇌  (int)

49. mcs_asp__L_c_PA
   rsub_141 + rsub_286 + rsub_301 + rsub_339 + rsub_365 + rsub_412 + rsub_434 + 0.920829 rsub_52 + rsub_60 + rsub_8 ⇌ rsub_187 + rsub_206 + rsub_437 + rsub_438  (int)

50. mcs_asp__L_e_PA
   rsub_187 + rsub_437 + rsub_438 + rsub_457 ⇌  (int)

51. mcs_asn__L_c_PA
   rsub_206 + 0.457051 rsub_52 ⇌ rsub_141 + rsub_277 + rsub_392  (int)

52. mcs_ppi_c_PA
   rsub_135 + rsub_288 + rsub_395 ⇌ rsub_100 + 2 rsub_104 + rsub_140 + rsub_141 + rsub_18 + rsub_213 + rsub_243 + rsub_286 + rsub_290 + rsub_301 + rsub_309 + rsub_327 + rsub_334 + 50 rsub_364 + rsub_365 + rsub_400 + rsub_429 + 5.03337 rsub_52 + rsub_71  (int)

53. mcs_imp_c_PA
   rsub_100 + rsub_339 + rsub_368 ⇌ rsub_400 + rsub_410  (int)

54. mcs_hxan_c_PA
   rsub_11 + rsub_400 ⇌ rsub_128 + rsub_271 + rsub_272  (int)

55. mcs_hxan_e
   rsub_1022 + rsub_128 + rsub_994 ⇌  (int)

56. mcs_ins_c_PA
   rsub_271 ⇌ rsub_156 + rsub_273 + rsub_368  (int)

57. mcs_ins_e
   rsub_1023 + rsub_156 + rsub_654 ⇌  (int)

58. mcs_adn_c_PA
   rsub_152 + rsub_270 + rsub_273 + rsub_323 ⇌ rsub_287 + rsub_367  (int)

59. mcs_hcys_L_c_PA
   rsub_282 ⇌ rsub_283 + rsub_287 + rsub_349 + rsub_76  (int)

60. mcs_cyst_L_c_PA
   rsub_283 + rsub_284 + rsub_285 ⇌ rsub_280 + rsub_282  (int)

61. mcs_ac_c_PA
   rsub_213 ⇌ rsub_19 + rsub_205 + rsub_231 + rsub_280 + rsub_423 + rsub_424 + rsub_427 + rsub_428 + rsub_445 + 0.236775 rsub_52  (int)

62. mcs_gly_c_PA
   rsub_16 + rsub_183 + rsub_258 + rsub_301 + 1.46191 rsub_52 ⇌ rsub_19 + rsub_234 + rsub_335  (int)

63. mcs_thr__L_c_PA
   rsub_19 + rsub_256 + 0.722998 rsub_52 ⇌ rsub_174 + rsub_204 + rsub_264  (int)

64. mcs_thr__L_e_PA
   rsub_174 + rsub_204 + rsub_465 ⇌  (int)

65. mcs_hom_L_c_PA
   rsub_264 + rsub_280 + rsub_281 ⇌ rsub_99  (int)

66. mcs_aspsa_c_PA
   rsub_107 + rsub_99 ⇌ rsub_60  (int)

67. mcs_gly_e_PA
   rsub_234 + rsub_335 + rsub_452 ⇌  (int)

68. mcs_na1_e_PA
   rsub_167 + rsub_168 + rsub_169 + rsub_223 + rsub_233 + rsub_296 + rsub_310 + rsub_311 + rsub_312 + rsub_335 + rsub_354 ⇌ rsub_135  (int)

69. mcs_ppcoa_c_PA
   rsub_135 + rsub_330 ⇌ rsub_87  (int)

70. mcs_2mb2coa_c_PA
   rsub_87 ⇌ 2 rsub_414 + rsub_82  (int)

71. mcs_2mbcoa_c_PA
   2 rsub_414 + rsub_82 ⇌ rsub_87  (int)

72. mcs_co2_c_PA
   rsub_165 + rsub_420 + rsub_433 ⇌ 2 rsub_103 + rsub_106 + rsub_12 + rsub_140 + rsub_144 + rsub_16 + rsub_189 + rsub_242 + rsub_248 + rsub_249 + rsub_251 + rsub_26 + rsub_260 + rsub_261 + 2 rsub_269 + rsub_275 + rsub_286 + rsub_300 + rsub_308 + rsub_331 + rsub_361 + rsub_382 + rsub_421 + rsub_426 + rsub_427 + rsub_428 + rsub_442 + rsub_45 + rsub_48 + rsub_49 + 3 rsub_50 + rsub_51 + 1.66869 rsub_52 + rsub_53 + rsub_54 + rsub_56 + rsub_6 + rsub_63 + rsub_64 + rsub_65 + rsub_67 + rsub_68 + rsub_70 + 2 rsub_77 + 2 rsub_8 + 2 rsub_85 + rsub_87 + rsub_93 + rsub_94 + rsub_95 + rsub_96  (int)

73. mcs_chor_c_PA
   2 rsub_103 + rsub_124 + rsub_353 + rsub_431 + rsub_71 ⇌ rsub_69  (int)

74. mcs_e4p_c_PA
   rsub_291 + rsub_69 ⇌ rsub_292  (int)

75. mcs_f6p_c_PA
   rsub_291 + rsub_292 + rsub_441 ⇌ rsub_225 + rsub_404 + rsub_405 + rsub_417 + rsub_92  (int)

76. mcs_fru_e_PA
   rsub_225 + rsub_226 + rsub_447 ⇌  (int)

77. mcs_pep_c_PA
   rsub_225 + rsub_226 + rsub_231 + rsub_238 + 0.247541 rsub_52 + 2 rsub_69 ⇌ rsub_315 + rsub_369 + rsub_382 + rsub_421  (int)

78. mcs_pyr_c_PA
   2 rsub_106 + rsub_107 + rsub_166 + rsub_305 + rsub_315 + rsub_427 + rsub_428 + rsub_473 + 0.00417462 rsub_52 + rsub_65 + rsub_8 + rsub_96 ⇌ 2 rsub_103 + rsub_110 + rsub_124 + rsub_160 + rsub_208 + rsub_217 + rsub_225 + rsub_226 + rsub_231 + rsub_238 + rsub_246 + rsub_247 + rsub_257 + rsub_261 + rsub_283 + rsub_341 + rsub_431 + rsub_67 + rsub_68 + rsub_71 + rsub_84  (int)

79. mcs_o2_c_PA
   rsub_103 + rsub_114 + rsub_12 + 0.5 rsub_139 + 2 rsub_144 + rsub_160 + rsub_183 + 0.5 rsub_185 + 0.5 rsub_186 + rsub_269 + 0.5 rsub_302 + rsub_303 + rsub_332 + rsub_346 + 1.5 rsub_401 + rsub_414 + 0.00139154 rsub_52 + 2 rsub_70 + rsub_77 + rsub_93 ⇌ rsub_236 + rsub_444  (int)

80. mcs_h2o2_c_PA
   2 rsub_236 + rsub_398 ⇌ rsub_12 + rsub_160 + rsub_183 + 2 rsub_302 + rsub_303 + rsub_346 + rsub_77  (int)

81. mcs_alltn_c_PA
   rsub_149 + rsub_308 ⇌ rsub_12  (int)

82. mcs_xan_c_PA
   rsub_12 ⇌ rsub_11 + rsub_148  (int)

83. mcs_xan_e
   rsub_1060 + rsub_148 + rsub_710 ⇌  (int)

84. mcs_glx_c_PA
   rsub_289 ⇌ rsub_183 + rsub_308 + rsub_340  (int)

85. mcs_urea_c_PA
   rsub_249 ⇌ rsub_146 + rsub_190 + rsub_307 + rsub_308 + rsub_411  (int)

86. mcs_orn_c_PA
   rsub_224 + rsub_242 + rsub_299 + rsub_318 + rsub_397 + rsub_418 ⇌ rsub_129 + rsub_190 + rsub_423  (int)

87. mcs_orn_e_PA
   rsub_129 + rsub_470 ⇌ rsub_318 + rsub_418  (int)

88. mcs_acorn_c_PA
   rsub_298 + rsub_423 ⇌ rsub_397  (int)

89. mcs_acglu_c_PA
   rsub_397 ⇌ rsub_422 + rsub_78  (int)

90. mcs_acg5sa_c_PA
   rsub_424 + rsub_78 ⇌ rsub_298  (int)

91. mcs_urea_e_PA
   rsub_307 + rsub_411 + rsub_475 ⇌  (int)

92. mcs_icit_c_PA
   rsub_198 + rsub_340 + rsub_6 + rsub_94 ⇌ rsub_200  (int)

93. mcs_cit_c_PA
   rsub_161 + rsub_199 + rsub_200 ⇌ 2 rsub_252 + rsub_435 + rsub_436  (int)

94. mcs_cit_e_PA
   2 rsub_252 + rsub_435 + rsub_436 + rsub_446 ⇌  (int)

95. mcs_mg2_c_PA
   rsub_409 ⇌ rsub_408 + rsub_435  (int)

96. mcs_mg2_e_PA
   rsub_408 + rsub_435 ⇌ rsub_409  (int)

97. mcs_succ_c_PA
   rsub_13 + rsub_194 + rsub_285 + rsub_328 ⇌ rsub_107 + rsub_169 + rsub_182 + rsub_192 + rsub_263 + rsub_297 + rsub_300 + rsub_340 + rsub_349 + rsub_70 + rsub_72 + rsub_83  (int)

98. mcs_succoa_c_PA
   rsub_107 + rsub_281 + rsub_297 + rsub_300 ⇌ rsub_194 + rsub_328 + rsub_330 + rsub_64  (int)

99. mcs_aacoa_c_PA
   rsub_328 ⇌ rsub_113 + rsub_327 + rsub_5 + rsub_81  (int)

100. mcs_btcoa_c_PA
   rsub_112 + rsub_113 + rsub_4 ⇌ rsub_3  (int)

101. mcs_acac_c_PA
   rsub_327 + rsub_329 + rsub_89 ⇌ rsub_144 + rsub_328 + rsub_49  (int)

102. mcs_34hpp_c_PA
   rsub_144 ⇌ rsub_244 + rsub_95  (int)

103. mcs_tyr__L_c_PA
   rsub_244 + 0.439156 rsub_52 ⇌ rsub_114 + rsub_338 + rsub_385  (int)

104. mcs_phe__L_c_PA
   rsub_114 + rsub_165 + 0.615154 rsub_52 ⇌ rsub_345  (int)

105. mcs_phe__L_e
   rsub_1038 + rsub_345 + rsub_681 ⇌  (int)

106. mcs_tyr__L_e_PA
   rsub_338 + rsub_385 + rsub_466 ⇌  (int)

107. mcs_pphn_c_PA
   rsub_95 ⇌ rsub_165 + rsub_353  (int)

108. mcs_4mop_c_PA
   rsub_49 ⇌ rsub_164 + rsub_56  (int)

109. mcs_leu__L_c_PA
   rsub_164 + 2.15564 rsub_52 ⇌ rsub_125 + rsub_311 + rsub_326  (int)

110. mcs_leu__L_e_PA
   rsub_125 + rsub_311 + rsub_326 + rsub_461 ⇌  (int)

111. mcs_3mob_c_PA
   rsub_56 ⇌ rsub_106 + rsub_413 + rsub_97  (int)

112. mcs_val__L_c_PA
   rsub_413 + 1.19654 rsub_52 + rsub_97 ⇌ rsub_126 + rsub_312  (int)

113. mcs_val__L_e_PA
   rsub_126 + rsub_312 + rsub_467 ⇌  (int)

114. mcs_dhlam_c_PA
   rsub_86 ⇌ rsub_49 + rsub_87  (int)

115. mcs_hco3_c_PA
   rsub_228 + rsub_245 + rsub_259 + rsub_305 + rsub_330 + rsub_331 + rsub_372 + rsub_49 ⇌  (int)

116. mcs_lpam_c_PA
   rsub_49 + rsub_87 ⇌ rsub_86  (int)

117. mcs_ile__L_c_PA
   0.722256 rsub_52 + rsub_87 ⇌ rsub_171 + rsub_310 + rsub_325 + rsub_96  (int)

118. mcs_ile__L_e_PA
   rsub_171 + rsub_310 + rsub_325 + rsub_460 ⇌  (int)

119. mcs_2obut_c_PA
   rsub_96 ⇌ rsub_256 + rsub_284  (int)

120. mcs_cys__L_c_PA
   rsub_280 + 0.174045 rsub_52 ⇌ rsub_147 + rsub_205 + rsub_284 + rsub_285  (int)

121. mcs_cys__L_e
   rsub_147 + rsub_663 ⇌ rsub_1028  (int)

122. mcs_h2s_c_PA
   rsub_205 + rsub_349 ⇌ rsub_18  (int)

123. mcs_gdp_c_PA
   rsub_177 + rsub_390 ⇌ rsub_18 + rsub_193 + rsub_339 + rsub_381 + rsub_430  (int)

124. mcs_gtp_c_PA
   rsub_18 + rsub_193 + rsub_321 + rsub_339 + rsub_381 + rsub_71 ⇌ rsub_390  (int)

125. mcs_so4_c_PA
   rsub_18 ⇌ rsub_142 + rsub_145  (int)

126. mcs_so4_e_PA
   rsub_142 + rsub_145 ⇌ rsub_18  (int)

127. mcs_so4_e
   rsub_18 + 4.88203 rsub_494 ⇌ rsub_1056  (int)

128. mcs_trdox_c_PA
   rsub_59 ⇌ rsub_175 + rsub_176 + rsub_177 + rsub_178 + rsub_18 + rsub_319 + rsub_320 + rsub_321 + rsub_322  (int)

129. mcs_dadp_c_PA
   rsub_380 ⇌ rsub_175 + rsub_319  (int)

130. mcs_trdrd_c_PA
   rsub_175 + rsub_176 + rsub_177 + rsub_178 + rsub_18 + rsub_319 + rsub_320 + rsub_321 + rsub_322 ⇌ rsub_59  (int)

131. mcs_cdp_c_PA
   rsub_176 + rsub_386 ⇌ rsub_351  (int)

132. mcs_cmp_c_PA
   rsub_153 + rsub_351 ⇌ rsub_364 + 0.125222 rsub_52  (int)

133. mcs_ctp_c_PA
   rsub_320 + 50 rsub_364 + 1.06229 rsub_52 ⇌ rsub_370 + rsub_371 + rsub_386  (int)

134. mcs_utp_c_PA
   rsub_322 + rsub_370 + rsub_371 + 0.731857 rsub_52 ⇌ rsub_391  (int)

135. mcs_udp_c_PA
   rsub_178 + rsub_391 ⇌ rsub_373 + 0.365929 rsub_52  (int)

136. mcs_ump_c_PA
   rsub_158 + rsub_373 + 0.0970692 rsub_52 ⇌ rsub_243 + rsub_286  (int)

137. mcs_prpp_c_PA
   rsub_104 + rsub_140 + rsub_243 + rsub_286 + rsub_301 + rsub_309 + rsub_400 ⇌ rsub_402  (int)

138. mcs_r5p_c_PA
   rsub_278 + rsub_402 ⇌ rsub_291 + rsub_324 + rsub_394  (int)

139. mcs_xu5p_D_c_PA
   ⇌ rsub_291 + rsub_292 + rsub_294  (int)

140. mcs_g3p_c_PA
   rsub_20 + rsub_292 + rsub_406 + 0.00417462 rsub_52 + rsub_57 ⇌ rsub_140 + rsub_217 + rsub_293  (int)

141. mcs_anth_c_PA
   rsub_140 + rsub_93 ⇌ rsub_124 + rsub_332  (int)

142. mcs_for_c_PA
   rsub_384 + rsub_63 ⇌ rsub_218 + rsub_237 + rsub_332 + rsub_71  (int)

143. mcs_urcan_c_PA
   rsub_218 + rsub_416 ⇌ rsub_250  (int)

144. mcs_10fthf_c_PA
   rsub_170 + rsub_237 + rsub_410 ⇌ rsub_88  (int)

145. mcs_mlthf_c_PA
   rsub_258 + rsub_279 + 0.000463847 rsub_52 + rsub_88 ⇌ rsub_16 + rsub_76  (int)

146. mcs_thf_c_PA
   rsub_16 + rsub_350 + rsub_76 ⇌ rsub_170 + rsub_237 + rsub_258 + rsub_410 + rsub_74  (int)

147. mcs_fgam_c_PA
   rsub_301 ⇌ rsub_170 + rsub_384  (int)

148. mcs_gar_c_PA
   rsub_170 + rsub_384 ⇌ rsub_301  (int)

149. mcs_5aizc_c_PA
   rsub_260 + rsub_301 ⇌ rsub_259 + rsub_433  (int)

150. mcs_air_c_PA
   rsub_259 + rsub_433 ⇌ rsub_260 + rsub_301  (int)

151. mcs_ser__L_c_PA
   rsub_140 + rsub_205 + rsub_208 + rsub_282 + 1.61902 rsub_52 ⇌ rsub_203 + rsub_258 + rsub_73  (int)

152. mcs_ser__L_e
   rsub_1040 + rsub_203 + rsub_700 ⇌  (int)

153. mcs_3pg_c_PA
   rsub_369 + rsub_73 ⇌ rsub_20 + rsub_57  (int)

154. mcs_dhf_c_PA
   rsub_74 ⇌ rsub_279 + rsub_71  (int)

155. mcs_dtmp_c_PA
   rsub_157 + 0.0747443 rsub_52 ⇌ rsub_279  (int)

156. mcs_dump_c_PA
   rsub_279 + rsub_374 ⇌ rsub_429  (int)

157. mcs_dutp_c_PA
   rsub_429 ⇌ rsub_322 + rsub_363 + rsub_389  (int)

158. mcs_dctp_c_PA
   rsub_363 ⇌ rsub_320 + rsub_387  (int)

159. mcs_dcdp_c_PA
   rsub_352 + rsub_387 ⇌ rsub_176  (int)

160. mcs_dudp_c_PA
   rsub_389 ⇌ rsub_178 + rsub_374  (int)

161. mcs_glyclt_e
   rsub_1019 ⇌ 0.527723 rsub_494 + rsub_71  (int)

162. mcs_10fthf_c_SA
   0.263862 rsub_494 + rsub_734 ⇌ rsub_514 + rsub_747 + rsub_799  (int)

163. mcs_aicar_c_SA
   0.0482137 rsub_494 ⇌ rsub_514 + rsub_575 + rsub_580  (int)

164. mcs_h2o_c_SA
   rsub_489 + 0.093303 rsub_490 + 4 rsub_492 + 150.841 rsub_494 + 2 rsub_507 + rsub_510 + rsub_512 + rsub_514 + rsub_517 + 3 rsub_523 + rsub_526 + rsub_529 + rsub_532 + 2 rsub_535 + rsub_536 + rsub_538 + rsub_541 + rsub_543 + rsub_544 + rsub_546 + rsub_547 + rsub_550 + rsub_554 + rsub_555 + rsub_562 + rsub_564 + rsub_565 + rsub_567 + rsub_571 + rsub_573 + 3 rsub_575 + 2 rsub_579 + rsub_583 + rsub_586 + rsub_587 + rsub_591 + rsub_594 + rsub_603 + 3 rsub_609 + rsub_615 + rsub_617 + rsub_619 + rsub_621 + rsub_626 + rsub_627 + 2 rsub_635 + rsub_646 + rsub_683 + rsub_691 + rsub_697 + rsub_716 + rsub_723 + rsub_724 + rsub_725 + rsub_727 + rsub_730 + rsub_734 + rsub_737 + rsub_748 + rsub_753 + rsub_755 + rsub_757 + rsub_758 + rsub_759 + rsub_763 + rsub_764 + rsub_765 + rsub_768 + 2 rsub_769 + rsub_770 + rsub_775 + rsub_785 + rsub_790 + rsub_795 + rsub_799 + 2 rsub_805 + rsub_808 + rsub_816 + rsub_823 + rsub_833 + 2 rsub_836 + rsub_842 + rsub_844 + rsub_848 + rsub_851 + rsub_852 + rsub_854 + rsub_855 + rsub_856 + rsub_857 + rsub_858 + rsub_859 + rsub_860 + rsub_861 + rsub_862 + rsub_863 + rsub_866 + rsub_867 + rsub_879 + 2 rsub_887 + rsub_889 + rsub_893 + rsub_894 + rsub_897 + rsub_914 + rsub_915 + rsub_921 + rsub_925 + rsub_926 + rsub_941 + rsub_945 + rsub_949 + rsub_951 + rsub_969 + rsub_971 + rsub_973 + rsub_999 ⇌ 5.41522 rsub_483 + 2 rsub_487 + rsub_495 + 0.00493631 rsub_498 + rsub_500 + rsub_501 + rsub_502 + rsub_508 + rsub_513 + rsub_527 + rsub_561 + rsub_572 + rsub_578 + rsub_582 + 2 rsub_589 + rsub_593 + 2 rsub_613 + rsub_648 + rsub_720 + 2 rsub_735 + rsub_744 + 5 rsub_789 + rsub_831 + rsub_839 + 2 rsub_871 + 2 rsub_874 + rsub_875 + rsub_876 + rsub_878 + 3 rsub_883 + 2 rsub_885 + rsub_898 + rsub_899 + rsub_900 + rsub_903 + rsub_905 + rsub_907 + rsub_908 + rsub_909 + rsub_952 + rsub_953 + 2 rsub_975 + 2 rsub_996  (int)

165. mcs_3hmrsACP_c_SA
   0.0932821 rsub_483 ⇌ rsub_486 + rsub_774  (int)

166. mcs_ACP_c_SA
   rsub_515 + rsub_532 + rsub_801 ⇌ 4.52922 rsub_483 + rsub_486 + 2 rsub_487 + 0.00354971 rsub_494 + rsub_508 + 3 rsub_513 + rsub_529 + rsub_772 + rsub_774  (int)

167. mcs_3mob_c_SA
   0.0349049 rsub_483 + rsub_646 + rsub_768 ⇌ rsub_495 + rsub_961  (int)

168. mcs_alac__S_c_SA
   rsub_495 + rsub_504 ⇌ rsub_509  (int)

169. mcs_hethmpp_c_SA
   rsub_509 + rsub_511 ⇌ rsub_506  (int)

170. mcs_co2_c_SA
   rsub_590 + rsub_614 + rsub_763 + rsub_894 ⇌ 6.22865 rsub_483 + rsub_486 + 2 rsub_487 + 1.63287 rsub_494 + 0.00987262 rsub_498 + rsub_499 + rsub_500 + rsub_504 + rsub_506 + rsub_507 + rsub_508 + rsub_510 + rsub_512 + 2 rsub_513 + rsub_516 + rsub_519 + rsub_521 + rsub_527 + rsub_560 + rsub_561 + rsub_609 + rsub_613 + rsub_726 + rsub_736 + rsub_768 + rsub_772 + rsub_773 + rsub_774 + rsub_794 + rsub_804 + rsub_807 + rsub_850 + rsub_853 + rsub_878 + rsub_888 + rsub_889 + rsub_895 + rsub_901 + rsub_902 + rsub_951  (int)

171. mcs_3mop_c_SA
   0.666026 rsub_483 ⇌ rsub_500 + rsub_761  (int)

172. mcs_2obut_c_SA
   rsub_500 + rsub_976 ⇌ rsub_932  (int)

173. mcs_nh4_c_SA
   13.5528 rsub_494 + rsub_572 + rsub_590 + rsub_625 + rsub_752 + rsub_812 + rsub_832 ⇌ rsub_507 + rsub_526 + rsub_538 + rsub_541 + rsub_544 + rsub_555 + rsub_579 + rsub_586 + rsub_594 + rsub_617 + rsub_619 + rsub_627 + rsub_725 + rsub_736 + rsub_755 + rsub_758 + rsub_769 + rsub_831 + rsub_833 + rsub_834 + rsub_840 + rsub_871 + rsub_874 + rsub_880 + rsub_906 + rsub_932 + 2 rsub_951  (int)

174. mcs_2aobut_c_SA
   rsub_507 ⇌ rsub_760 + rsub_931  (int)

175. mcs_accoa_c_SA
   rsub_484 + rsub_488 + 0.297179 rsub_494 + rsub_497 + 3 rsub_510 + rsub_515 + rsub_535 + rsub_621 + rsub_749 + rsub_760 + rsub_768 + rsub_773 + rsub_784 + rsub_904 + rsub_922 ⇌ rsub_499 + rsub_505 + rsub_511 + rsub_533 + rsub_853 + rsub_869  (int)

176. mcs_akg_c_SA
   0.00493631 rsub_498 + rsub_499 + rsub_521 + rsub_535 + rsub_563 + rsub_720 + rsub_750 + rsub_761 + rsub_787 + rsub_961 ⇌ rsub_496 + rsub_519 + rsub_522 + rsub_531 + rsub_575 + rsub_755 + rsub_878 + rsub_887 + rsub_920 + rsub_959  (int)

177. mcs_acglu_c_SA
   rsub_496 + rsub_985 ⇌ rsub_497 + rsub_881  (int)

178. mcs_coa_c_SA
   0.262217 rsub_494 + 0.00493631 rsub_498 + rsub_499 + rsub_505 + rsub_511 + rsub_521 + rsub_529 + rsub_533 + rsub_853 + rsub_869 + rsub_987 ⇌ rsub_484 + rsub_497 + 3 rsub_510 + rsub_515 + rsub_535 + rsub_621 + rsub_633 + rsub_641 + rsub_749 + rsub_760 + rsub_768 + rsub_773 + rsub_784 + rsub_801 + rsub_849 + rsub_887 + rsub_904 + rsub_922  (int)

179. mcs_acald_c_SA
   rsub_485 + rsub_542 + rsub_543 ⇌ rsub_484 + rsub_660 + rsub_928  (int)

180. mcs_h_c_SA
   rsub_1002 + 16.0591 rsub_483 + rsub_484 + 2 rsub_486 + 6 rsub_487 + 0.244811 rsub_490 + 272.19 rsub_494 + rsub_495 + 2 rsub_496 + 2 rsub_500 + 2 rsub_502 + rsub_504 + rsub_505 + rsub_506 + 3 rsub_508 + rsub_510 + rsub_512 + 2 rsub_513 + rsub_516 + rsub_527 + rsub_533 + rsub_538 + rsub_540 + 2 rsub_542 + rsub_554 + rsub_560 + rsub_570 + 2 rsub_593 + rsub_594 + rsub_610 + rsub_613 + rsub_617 + rsub_619 + rsub_620 + rsub_630 + rsub_632 + rsub_641 + rsub_646 + rsub_673 + rsub_687 + rsub_699 + rsub_713 + rsub_718 + rsub_731 + 4 rsub_735 + rsub_738 + rsub_739 + rsub_750 + rsub_772 + rsub_773 + 2 rsub_774 + rsub_781 + rsub_789 + rsub_793 + rsub_794 + rsub_802 + rsub_806 + 2 rsub_812 + rsub_831 + rsub_837 + rsub_838 + 2 rsub_839 + 2 rsub_840 + rsub_841 + 5 rsub_871 + 5 rsub_874 + 4 rsub_875 + 4 rsub_876 + rsub_878 + rsub_882 + rsub_884 + rsub_885 + rsub_886 + rsub_888 + rsub_890 + 4 rsub_916 + rsub_927 + rsub_929 + rsub_930 + rsub_933 + rsub_934 + rsub_948 + 2 rsub_951 + 3 rsub_980 + 2 rsub_986 ⇌ rsub_488 + rsub_492 + rsub_497 + 0.00114134 rsub_498 + rsub_511 + rsub_518 + rsub_520 + rsub_522 + 3 rsub_523 + 2 rsub_524 + rsub_526 + rsub_528 + rsub_529 + rsub_532 + rsub_534 + 2 rsub_536 + 3 rsub_541 + 2 rsub_543 + rsub_546 + rsub_550 + rsub_558 + rsub_564 + rsub_565 + rsub_566 + rsub_571 + rsub_572 + rsub_573 + 2 rsub_574 + 5 rsub_575 + 2 rsub_577 + 1.4 rsub_578 + rsub_579 + rsub_581 + rsub_584 + rsub_585 + rsub_587 + rsub_588 + rsub_590 + rsub_591 + rsub_598 + 3 rsub_604 + 2 rsub_609 + rsub_611 + rsub_615 + rsub_621 + 2 rsub_623 + 2 rsub_625 + 2 rsub_626 + rsub_635 + rsub_638 + rsub_642 + rsub_647 + rsub_653 + rsub_654 + rsub_656 + rsub_659 + rsub_681 + rsub_691 + rsub_694 + rsub_696 + rsub_697 + rsub_700 + rsub_701 + rsub_703 + rsub_704 + rsub_706 + rsub_707 + rsub_710 + rsub_720 + 2 rsub_723 + rsub_727 + 3 rsub_734 + rsub_737 + rsub_743 + rsub_749 + rsub_752 + rsub_753 + rsub_754 + rsub_755 + 2 rsub_757 + rsub_763 + rsub_764 + rsub_766 + rsub_768 + rsub_770 + rsub_771 + rsub_775 + rsub_776 + rsub_778 + rsub_779 + rsub_780 + rsub_782 + rsub_783 + rsub_785 + rsub_790 + rsub_795 + rsub_796 + 2 rsub_797 + rsub_798 + rsub_799 + rsub_805 + rsub_809 + rsub_813 + 2 rsub_814 + rsub_816 + rsub_817 + rsub_820 + rsub_821 + rsub_822 + rsub_823 + rsub_835 + rsub_836 + 2 rsub_844 + rsub_845 + rsub_846 + rsub_847 + rsub_851 + rsub_864 + rsub_865 + rsub_870 + 2 rsub_877 + rsub_879 + rsub_880 + 2 rsub_883 + rsub_891 + rsub_893 + rsub_894 + rsub_897 + rsub_910 + rsub_911 + rsub_914 + 5 rsub_915 + rsub_917 + rsub_919 + rsub_921 + rsub_925 + rsub_931 + rsub_935 + rsub_941 + rsub_945 + rsub_949 + rsub_965 + rsub_966 + rsub_967 + rsub_969 + rsub_973 + 3 rsub_975 + rsub_977 + rsub_997  (int)

181. mcs_adp_c_SA
   rsub_578 + rsub_602 + rsub_886 + rsub_898 ⇌ rsub_488 + rsub_492 + 188.829 rsub_494 + rsub_496 + rsub_503 + 2 rsub_510 + rsub_513 + rsub_518 + rsub_520 + 2 rsub_524 + 2 rsub_545 + rsub_550 + rsub_551 + rsub_553 + 3 rsub_554 + rsub_556 + rsub_564 + rsub_565 + rsub_571 + rsub_573 + 2 rsub_579 + rsub_587 + rsub_590 + 2 rsub_591 + rsub_595 + rsub_600 + rsub_603 + rsub_604 + rsub_606 + rsub_608 + rsub_609 + rsub_611 + rsub_615 + rsub_625 + rsub_626 + rsub_628 + rsub_629 + rsub_641 + rsub_672 + 2 rsub_691 + rsub_696 + rsub_697 + rsub_727 + 2 rsub_734 + rsub_743 + rsub_745 + rsub_746 + rsub_747 + rsub_752 + rsub_753 + rsub_757 + rsub_767 + rsub_770 + rsub_775 + rsub_785 + rsub_788 + rsub_790 + rsub_795 + rsub_810 + rsub_815 + rsub_816 + rsub_818 + rsub_819 + rsub_823 + rsub_824 + rsub_825 + rsub_826 + rsub_827 + rsub_828 + rsub_829 + rsub_830 + rsub_845 + rsub_865 + rsub_868 + rsub_873 + rsub_879 + rsub_888 + rsub_891 + rsub_892 + rsub_895 + rsub_897 + rsub_910 + rsub_911 + rsub_914 + rsub_915 + rsub_925 + rsub_941 + rsub_942 + rsub_943 + rsub_945 + rsub_949 + rsub_955 + rsub_956 + rsub_965 + rsub_966 + rsub_967 + rsub_977 + rsub_987  (int)

182. mcs_atp_c_SA
   rsub_488 + rsub_492 + 4693.15 rsub_494 + rsub_496 + 0.00493631 rsub_498 + rsub_503 + rsub_505 + 2 rsub_510 + rsub_513 + rsub_518 + rsub_520 + 2 rsub_524 + rsub_525 + rsub_533 + rsub_545 + rsub_549 + rsub_550 + rsub_553 + 3 rsub_554 + rsub_557 + 2 rsub_564 + rsub_565 + rsub_571 + rsub_573 + rsub_575 + 2 rsub_579 + rsub_587 + rsub_590 + 2 rsub_591 + rsub_595 + rsub_600 + rsub_603 + rsub_604 + rsub_606 + rsub_608 + 3 rsub_609 + rsub_611 + rsub_615 + rsub_625 + rsub_626 + rsub_628 + rsub_629 + 2 rsub_641 + rsub_646 + rsub_672 + 2 rsub_691 + rsub_696 + rsub_697 + rsub_727 + 2 rsub_734 + rsub_743 + rsub_745 + rsub_746 + rsub_747 + rsub_752 + rsub_753 + rsub_757 + rsub_767 + rsub_770 + rsub_775 + rsub_785 + rsub_788 + rsub_790 + rsub_795 + rsub_808 + rsub_810 + 2 rsub_812 + rsub_815 + rsub_816 + rsub_818 + rsub_819 + rsub_823 + rsub_824 + rsub_825 + rsub_826 + rsub_827 + rsub_828 + rsub_829 + rsub_830 + rsub_844 + rsub_845 + rsub_865 + rsub_868 + rsub_873 + rsub_879 + rsub_888 + rsub_891 + rsub_892 + rsub_895 + rsub_897 + rsub_905 + rsub_910 + rsub_911 + rsub_914 + rsub_915 + rsub_919 + rsub_925 + rsub_941 + rsub_942 + rsub_943 + rsub_944 + rsub_945 + rsub_949 + rsub_955 + rsub_956 + rsub_965 + rsub_966 + rsub_967 + rsub_977 + 2 rsub_980 + rsub_987 ⇌ rsub_578 + rsub_602 + rsub_886  (int)

183. mcs_h_e_SA
   4.88203 rsub_494 + rsub_522 + rsub_534 + rsub_558 + rsub_566 + 2.4 rsub_578 + rsub_588 + rsub_598 + rsub_623 + rsub_642 + rsub_647 + rsub_650 + rsub_653 + rsub_654 + rsub_656 + rsub_659 + rsub_681 + rsub_694 + rsub_696 + rsub_700 + rsub_701 + rsub_703 + rsub_704 + rsub_706 + rsub_707 + rsub_710 + rsub_754 + rsub_771 + rsub_776 + rsub_779 + rsub_796 + 2 rsub_797 + rsub_798 + rsub_813 + 2 rsub_814 + rsub_817 + rsub_835 + rsub_917 + rsub_997 ⇌ rsub_1002 + rsub_542 + 2 rsub_593 + rsub_603 + rsub_610 + rsub_620 + rsub_622 + rsub_630 + rsub_687 + rsub_699 + 2 rsub_839 + rsub_841 + rsub_882  (int)

184. mcs_ade_c_SA
   rsub_1002 + rsub_569 ⇌ rsub_489 + rsub_562 + rsub_927 + rsub_929  (int)

185. mcs_dad_5_c_SA
   rsub_489 ⇌ 0.551388 rsub_494 + 2 rsub_577 + rsub_581  (int)

186. mcs_25aics_c_SA
   0.00144513 rsub_494 + rsub_580 ⇌ rsub_911  (int)

187. mcs_5aizc_c_SA
   rsub_516 + rsub_911 ⇌ rsub_518 + rsub_520  (int)

188. mcs_air_c_SA
   0.050719 rsub_494 + rsub_518 + rsub_520 ⇌ rsub_516 + rsub_734  (int)